Cardiolipin Biosynthesis CL(22:5(7Z,10Z,13Z,16Z,19Z)/18:1(9Z)/18:4(6Z,9Z,12Z,15Z)/16:0) (SMP0241494)

Organism: Homo sapiens
Category: Metabolite Pathway / Metabolic

Summary:
Cardiolipin (CL) is an important component of the inner mitochondrial membrane where it constitutes about 20% of the total lipid composition. It is essential for the optimal function of numerous enzymes that are involved in mitochondrial energy metabolism (Wikipedia). Cardiolipin biosynthesis occurs mainly in the mitochondria, but there also exists an alternative synthesis route for CDP-diacylglycerol that takes place in the endoplasmic reticulum. This second route may supplement this pathway. All membrane-localized enzymes are coloured dark green in the image. First, dihydroxyacetone phosphate (or glycerone phosphate) from glycolysis is used by the cytosolic enzyme glycerol-3-phosphate dehydrogenase [NAD(+)] to synthesize sn-glycerol 3-phosphate. Second, the mitochondrial outer membrane enzyme glycerol-3-phosphate acyltransferase esterifies an acyl-group to the sn-1 position of sn-glycerol 3-phosphate to form 1-acyl-sn-glycerol 3-phosphate (lysophosphatidic acid or LPA). Third, the enzyme 1-acyl-sn-glycerol-3-phosphate acyltransferase converts LPA into phosphatidic acid (PA or 1,2-diacyl-sn-glycerol 3-phosphate) by esterifying an acyl-group to the sn-2 position of the glycerol backbone. PA is then transferred to the inner mitochondrial membrane to continue cardiolipin synthesis. Fourth, magnesium-dependent phosphatidate cytidylyltransferase catalyzes the conversion of PA into CDP-diacylglycerol. Fifth, CDP-diacylglycerol--glycerol-3-phosphate 3-phosphatidyltransferase synthesizes phosphatidylglycerophosphate (PGP). Sixth, phosphatidylglycerophosphatase and protein-tyrosine phosphatase dephosphorylates PGP to form phosphatidylglycerol (PG). Last, cardiolipin synthase catalyzes the synthesis of cardiolipin by transferring a phosphatidyl group from a second CDP-diacylglycerol to PG. It requires a divalent metal cation cofactor.

Reactions among these elements:
1. Dihydroxyacetone phosphate + NADH => Glycerol 3-phosphate + NAD; catalyst: Glycerol-3-phosphate dehydrogenase [NAD(+)], cytoplasmic (GPD1)
2. Clupanodonoyl-CoA + Glycerol 3-phosphate => Coenzyme A + LysoPA(22:5(7Z,10Z,13Z,16Z,19Z)/0:0); catalyst: Glycerol-3-phosphate acyltransferase (GPAM)
3. LysoPA(22:5(7Z,10Z,13Z,16Z,19Z)/0:0) + Oleoyl-CoA => PA(22:5(7Z,10Z,13Z,16Z,19Z)/18:1(9Z)) + Coenzyme A; catalyst: 1-Acyl-sn-glycerol-3-phosphate acyltransferase epsilon (AGPAT5)
4. Cytidine triphosphate + PA(22:5(7Z,10Z,13Z,16Z,19Z)/18:1(9Z)) => Pyrophosphate + CDP-DG(22:5(7Z,10Z,13Z,16Z,19Z)/18:1(9Z)); catalyst: Phosphatidate cytidylyltransferase 2 (CDS2)
5. CDP-DG(22:5(7Z,10Z,13Z,16Z,19Z)/18:1(9Z)) + Glycerol 3-phosphate => PGP(22:5(7Z,10Z,13Z,16Z,19Z)/18:1(9Z)) + Cytidine monophosphate; catalyst: CDP-diacylglycerol--glycerol-3-phosphate 3-phosphatidyltransferase, mitochondrial (PGS1)

Proteins:
Glycerol-3-phosphate dehydrogenase [NAD(+)], cytoplasmic (GPD1, P21695); 1-Acyl-sn-glycerol-3-phosphate acyltransferase epsilon (AGPAT5, Q9NUQ2); Phosphatidate cytidylyltransferase 2 (CDS2, O95674); CDP-diacylglycerol--glycerol-3-phosphate 3-phosphatidyltransferase, mitochondrial (PGS1, Q32NB8); Phosphatidylglycerophosphatase and protein-tyrosine phosphatase 1 (PTPMT1, Q8WUK0); Cardiolipin synthase (CRLS1, Q9UJA2); Glycerol-3-phosphate acyltransferase

Genes in the diagram:
GPAM

Metabolites:
CDP-DG(22:5(7Z,10Z,13Z,16Z,19Z)/18:1(9Z)); Clupanodonoyl-CoA; Coenzyme A; Cytidine monophosphate; Cytidine triphosphate; Dihydroxyacetone phosphate; Glycerol 3-phosphate; Hydrogen Ion; LysoPA(22:5(7Z,10Z,13Z,16Z,19Z)/0:0); NAD; NADH; Oleoyl-CoA; PA(22:5(7Z,10Z,13Z,16Z,19Z)/18:1(9Z)); PG(16:0/16:0); PGP(22:5(7Z,10Z,13Z,16Z,19Z)/18:1(9Z)); Phosphate; Pyrophosphate; Water

References:
PMID 16678169, PMID 21173190, PMID 22409430, PMID 18238778, PMID 24549054, PMID 7772607, PMID 14702039, PMID 17974005